One subsystem of human_transport,_lysosomal (matthiaskoenig/hepatonet2), a genome-scale metabolic model of Homo sapiens: 104 reactions and 26 genes.
The model file names no subsystems; reactions are grouped by the subsystem or pathway that their identifiers have in BiGG, VMH, KEGG or MetaCyc, so a group may be only a fragment of its pathway.

1. Glutamate transport, lysosomal
   L-Glutamate [lysosome] => L-Glutamate [cytosol]

2. Vesicular transport
   Octadecenoate (n-C18:1) [lysosome] => Octadecenoate (n-C18:1) [endoplasmic reticulum]

3. 6-glutamyl-10FTHF transport, lysosomal
   10-formyltetrahydrofolate-[Glu](6) [cytosol] => 10-formyltetrahydrofolate-[Glu](6) [lysosome]

4. H2O transport, lysosomal
   H2O [cytosol] <=> H2O [lysosome]

5. Transport reaction
   Hexadecanoate (n-C16:0) [lysosome] <=> Hexadecanoate (n-C16:0) [cytosol]

6. HMR 7199
   Protein-linked serine residue (glycosaminoglycan attachment site) [cytosol] <=> Protein-linked serine residue (glycosaminoglycan attachment site) [lysosome]

7. HMR 7198
   Protein-linked serine residue (glycosaminoglycan attachment site) [lysosome] <=> Protein-linked serine residue (glycosaminoglycan attachment site) [endoplasmic reticulum]

8. Choline phosphate intracellular transport
   Choline phosphate [cytosol] <=> Choline phosphate [lysosome]

9. Chondroitin sulfate C transport, extracellular to lysosome
   Chondroitin sulfate C (GalNAc6S-GlcA) proteoglycan [extracellular space] => Chondroitin sulfate C (GalNAc6S-GlcA) proteoglycan [lysosome]

10. Digalside hs intracellular transport
   Digalactosylceramide [cytosol] <=> Digalactosylceramide [lysosome]

11. Vesicular transport
   Dihomo-gamma-linolenic acid (n-6) [cytosol] => Dihomo-gamma-linolenic acid (n-6) [lysosome]

12. Vesicular transport
   Dihomo-gamma-linolenic acid (n-6) [lysosome] => Dihomo-gamma-linolenic acid (n-6) [endoplasmic reticulum]

13. Galgluside hs intracellular transport
   Galactosyl glucosyl ceramide [cytosol] <=> Galactosyl glucosyl ceramide [lysosome]

14. HMR 7715
   UMP [cytosol] <=> UMP [lysosome]

15. Intracellular Transport of Cholesteryl Docosahexanoate, Cholesterol-Ester (22:6, Delta 4, 7, 10, 13, 16, 19)
   Cholesteryl Docosahexanoate, Cholesterol-Ester (22:6, Delta 4,7,10,13,16,19) [cytosol] <=> Cholesteryl Docosahexanoate, Cholesterol-Ester (22:6, Delta 4,7,10,13,16,19) [lysosome]

16. Intracellular Transport of 1-Linoleoyl-Cholesterol, Cholesterol-Ester (18:2, Delta 9, 12)
   1-Linoleoyl-Cholesterol, Cholesterol-Ester (18:2, Delta 9, 12) [cytosol] <=> 1-Linoleoyl-Cholesterol, Cholesterol-Ester (18:2, Delta 9, 12) [lysosome]

17. Acgagbside hs intracellular transport
   Alpha GalNAc globoside (homo sapiens) [cytosol] <=> Alpha GalNAc globoside (homo sapiens) [lysosome]

18. Keratan sulfate I transport, extracellular to lysosome
   Keratan sulfate I [extracellular space] => Keratan sulfate I [lysosome]

19. Sulfate transport (lysosome)
   Sulfate [lysosome] <=> Sulfate [cytosol]

20. Trihexosyl Ceramide Transport, Lysosomal
   Trihexosyl ceramide (homo sapiens) [cytosol] => Trihexosyl ceramide (homo sapiens) [lysosome]

21. HMR 2087
   4,17 dihydroxy estradiol [cytosol] <=> 4,17 dihydroxy estradiol [lysosome]

22. 7-glutamyl-DHF transport, lysosomal
   Heptaglutamyl folate (DHF) [cytosol] => Heptaglutamyl folate (DHF) [lysosome]

23. Globoside intracellular transport
   Globoside (homo sapiens) [cytosol] <=> Globoside (homo sapiens) [lysosome]

24. Udpacgal intracellular transport
   UDP-N-acetyl-D-galactosamine [cytosol] <=> UDP-N-acetyl-D-galactosamine [lysosome]

25. Intracellular Transport of Cervonic Acid, C22:6 N-3
   Cervonic acid, C22:6 n-3 [lysosome] <=> Cervonic acid, C22:6 n-3 [cytosol]

26. Vesicular transport
   Octadecenoate (n-C18:1) [lysosome] <=> Octadecenoate (n-C18:1) [cytosol]

27. Galactose efflux from lysosome
   D-Galactose [lysosome] => D-Galactose [cytosol]

28. 10-Formyltetrahydrofolate lysosomal transport via diffusion
   10-Formyltetrahydrofolate [cytosol] <=> 10-Formyltetrahydrofolate [lysosome]

29. Solute carrier family 27 (fatty acid transporter), member 5 TCDB:4.C.1.1.5 TCDB:4.C.1.1.8
   Stearidonic acid C18:4, n-3 [lysosome] <=> Stearidonic acid C18:4, n-3 [cytosol]
   Genes: SLC27A5

30. Vesicular transport
   Alpha-Linolenic acid, C18:3, n-3 [cytosol] => Alpha-Linolenic acid, C18:3, n-3 [lysosome]

31. Vesicular transport
   Alpha-Linolenic acid, C18:3, n-3 [lysosome] => Alpha-Linolenic acid, C18:3, n-3 [endoplasmic reticulum]

32. 6-glutamyl-THF transport, lysosomal
   Hexaglutamyl folate (THF) [cytosol] => Hexaglutamyl folate (THF) [lysosome]

33. HMR 0769
   Glucocerebroside (homo sapiens) [cytosol] <=> Glucocerebroside (homo sapiens) [lysosome]

34. 5-glutamyl-THF transport, lysosomal
   Pentaglutamyl folate (THF) [cytosol] => Pentaglutamyl folate (THF) [lysosome]

35. Adenosine facilated transport from lysosome
   Adenosine [lysosome] <=> Adenosine [cytosol]
   Genes: SLC29A3

36. Mannose efflux from lysosome
   D-Mannose [lysosome] => D-Mannose [cytosol]

37. HMR 0831
   Ganglioside GM1 (homo sapiens) [cytosol] <=> Ganglioside GM1 (homo sapiens) [lysosome]

38. Formaldehyde transport via diffusion (lysosomall)
   Formaldehyde [lysosome] <=> Formaldehyde [cytosol]

39. Intracellular Transport of 1-Gamma-Linolenoyl-Cholesterol, Cholesterol-Ester (18:3, Delta 6, 9, 12)
   1-Gamma-Linolenoyl-Cholesterol, Cholesterol-Ester (18:3, Delta 6, 9, 12) [cytosol] <=> 1-Gamma-Linolenoyl-Cholesterol, Cholesterol-Ester (18:3, Delta 6, 9, 12) [lysosome]

40. Udp intracellular transport
   UDP [cytosol] <=> UDP [lysosome]

41. Iduronate transport into lysososme
   H+ [cytosol] + L-Iduronate [cytosol] <=> H+ [lysosome] + L-Iduronate [lysosome]
   Genes: SLC17A5

42. Uridine facilated transport from lysosome
   Uridine [lysosome] <=> Uridine [cytosol]
   Genes: SLC29A3

43. HMR 7720
   CMP [cytosol] <=> CMP [lysosome]

44. Thymidine facilated transport from lysosome
   Thymidine [lysosome] <=> Thymidine [cytosol]
   Genes: SLC29A3

45. S2l2fn2m2masn transport, extracellular to lysosome
   PA6 [extracellular space] => PA6 [lysosome]

46. Xylose efflux from lysosome
   D-Xylose [lysosome] => D-Xylose [cytosol]

47. Glucuronate transport into lysososme
   D-Glucuronate [cytosol] + H+ [cytosol] <=> D-Glucuronate [lysosome] + H+ [lysosome]
   Genes: SLC17A5

48. Vesicular transport
   Linoleic acid (all cis C18:2) n-6 [lysosome] <=> Linoleic acid (all cis C18:2) n-6 [cytosol]

49. Fatty acid intracellular transport
   Rtotal c [cytosol] <=> Rtotal c [lysosome]

50. Keratan sulfate II (core 2) transport, extracellular to lysosome
   Keratan sulfate II (core 2-linked) [extracellular space] => Keratan sulfate II (core 2-linked) [lysosome]

51. Chondroitin sulfate A transport, extracellular to lysosome
   Chondroitin sulfate A (GalNAc4S-GlcA) proteoglycan [extracellular space] => Chondroitin sulfate A (GalNAc4S-GlcA) proteoglycan [lysosome]

52. Vesicular transport
   Gamma-linolenic acid [cytosol] => Gamma-linolenic acid [lysosome]

53. Vesicular transport
   Gamma-linolenic acid [lysosome] => Gamma-linolenic acid [endoplasmic reticulum]

54. Keratan sulfate II (core 4) transport, extracellular to lysosome
   Keratan sulfate II (core 4-linked) [extracellular space] => Keratan sulfate II (core 4-linked) [lysosome]

55. Intracellular Transport of 1-Timnodnoyl-Cholesterol, Cholesterol-Ester (20:5, Delta 5, 8, 11, 14, 17)
   1-Timnodnoyl-Cholesterol, Cholesterol-Ester (20:5, Delta 5,8,11,14,17) [cytosol] <=> 1-Timnodnoyl-Cholesterol, Cholesterol-Ester (20:5, Delta 5,8,11,14,17) [lysosome]

56. L-fucose efflux from lysosome
   L-Fucose [lysosome] => L-Fucose [cytosol]

57. Vesicular transport
   Chsterol c [lysosome] => Chsterol c [cytosol]

58. Transport reaction
   Arachidonic acid [lysosome] <=> Arachidonic acid [cytosol]

59. S2l2n2m2masn transport, extracellular to lysosome
   De-Fuc form of PA6 [extracellular space] => De-Fuc form of PA6 [lysosome]

60. Transport of Gd3, Lysosomal
   GD3 (homo sapiens) [lysosome] => GD3 (homo sapiens) [cytosol]

61. HMR 8590
   Maltotriose [cytosol] <=> Maltotriose [lysosome]

62. 5,6,7,8-Tetrahydrofolate transport, diffusion, lysosomal
   5,6,7,8-Tetrahydrofolate [cytosol] <=> 5,6,7,8-Tetrahydrofolate [lysosome]

63. Transport of Gd1B
   GD1b (homo sapiens) [cytosol] <=> GD1b (homo sapiens) [lysosome]

64. HMR 2090
   17beta-estradiol-3,4-semiquinone [cytosol] <=> 17beta-estradiol-3,4-semiquinone [lysosome]

65. CoA transport in lysosome via diffusion
   CoA [cytosol] <=> CoA [lysosome]

66. Methanol transporter, lysosome
   Methanol [cytosol] <=> Methanol [lysosome]

67. Intracellular Transport of Timnodonic Acid
   Timnodonic acid C20:5, n-3 [lysosome] <=> Timnodonic acid C20:5, n-3 [cytosol]

68. 7-glutamyl-THF transport, lysosomal
   Heptaglutamyl folate (THF) [cytosol] => Heptaglutamyl folate (THF) [lysosome]

69. Hydrogen peroxide lysosomal transport via diffusion
   Hydrogen peroxide [cytosol] <=> Hydrogen peroxide [lysosome]

70. Dephospho-CoA transport from lysosome via diffusion
   Dephospho-CoA [lysosome] <=> Dephospho-CoA [cytosol]

71. N-acetylneuraminate transport into lysososme
   N-Acetylneuraminate [cytosol] + H+ [cytosol] <=> N-Acetylneuraminate [lysosome] + H+ [lysosome]
   Genes: SLC17A5

72. Chondroitin sulfate E transport, extracellular to lysosome
   Chondroitin sulfate E (GalNAc4,6diS-GlcA) proteoglycan [extracellular space] => Chondroitin sulfate E (GalNAc4,6diS-GlcA) proteoglycan [lysosome]

73. N2m2nmasn transport, extracellular to lysosome
   N-Acetyl-beta-D-glucosaminyl-1,2-alpha-D-mannosyl-1,3-(N-acetyl-beta-D-glucosaminyl-1,2-alpha-D-mannosyl-1,6)-(N-acetyl-beta-D-glucosaminyl-1,4)-beta-D-mannosyl-1,4-N-acetyl-beta-D-glucosaminyl-R [extracellular space] => N-Acetyl-beta-D-glucosaminyl-1,2-alpha-D-mannosyl-1,3-(N-acetyl-beta-D-glucosaminyl-1,2-alpha-D-mannosyl-1,6)-(N-acetyl-beta-D-glucosaminyl-1,4)-beta-D-mannosyl-1,4-N-acetyl-beta-D-glucosaminyl-R [lysosome]

74. Sphingomyelin intracellular transport
   Sphingomyelin (homo sapiens) [cytosol] <=> Sphingomyelin (homo sapiens) [lysosome]

75. HMR 5249
   Sphingomyelin (homo sapiens) [lysosome] => Sphingomyelin (homo sapiens) [endoplasmic reticulum]

76. Chondroitin sulfate D transport, extracellular to lysosome
   Chondroitin sulfate D (GlcNAc6S-GlcA2S) proteoglycan [extracellular space] => Chondroitin sulfate D (GlcNAc6S-GlcA2S) proteoglycan [lysosome]

77. Facilitated diffusion
   Phosphate [lysosome] => Phosphate [cytosol]

78. Cytidine facilated transport from lysosome
   Cytidine [lysosome] <=> Cytidine [cytosol]
   Genes: SLC29A3

79. HMR 3597
   Cholesterol ester (from FULLR2) [lysosome] => Cholesterol ester (from FULLR2) [endoplasmic reticulum]

80. HMR 0913
   Psychosine(1+); Galactosylsphingosine [cytosol] <=> Psychosine(1+); Galactosylsphingosine [lysosome]

81. HMR 7727
   GMP [cytosol] <=> GMP [lysosome]

82. N-acetyl-glucosamine lysosomal efflux
   N-Acetyl-D-glucosamine [lysosome] => N-Acetyl-D-glucosamine [cytosol]

83. Vesicular transport
   Linoleic acid (all cis C18:2) n-6 [lysosome] => Linoleic acid (all cis C18:2) n-6 [endoplasmic reticulum]

84. Dihydrofolate reversible lysosomal transport
   7,8-Dihydrofolate [cytosol] <=> 7,8-Dihydrofolate [lysosome]

85. 7-glutamyl-10FTHF transport, lysosomal
   10-formyltetrahydrofolate-[Glu](7) [cytosol] => 10-formyltetrahydrofolate-[Glu](7) [lysosome]

86. V-Type ATPase, H+ Transporting, Lysosomal
   ATP [cytosol] + H2O [cytosol] => ADP [cytosol] + H+ [lysosome] + Phosphate [cytosol]
   Genes: ((TCIRG1 and ATP6V0C and ATP6V0B and ATP6V0E1 and ATP6V0D2) or (ATP6V0D2 and ATP6V0C and ATP6V0B and ATP6V0E1 and ATP6V0A2) or (TCIRG1 and ATP6V0C and ATP6V0B and ATP6V0E1 and ATP6V0D2) or (ATP6V0D2 and ATP6V0C and ATP6V0B and ATP6V0E1 and ATP6V0A4) or (ATP6V0A4 and ATP6V0C and ATP6V0B and ATP6V0E1 and ATP6V0D2) or (ATP6V0A1 and ATP6V0C and ATP6V0B and ATP6V0E1 and ATP6V0D2) or (ATP6V0E1 and ATP6V0B and ATP6V0A4 and ATP6V0C and ATP6V0D2) or (ATP6V0E1 and ATP6V0B and ATP6V0A4 and ATP6V0C and ATP6V0D1) or (ATP6V0A1 and ATP6V0C and ATP6V0B and ATP6V0E1 and ATP6V0D1) or (TCIRG1 and ATP6V0C and ATP6V0B and ATP6V0E1 and ATP6V0D1) or (ATP6V0D1 and ATP6V0C and ATP6V0B and ATP6V0E1 and ATP6V0A2) or (ATP6V0A4 and ATP6V0C and ATP6V0B and ATP6V0E1 and ATP6V0D1) or (ATP6V0D1 and ATP6V0C and ATP6V0B and ATP6V0E1 and ATP6V0A4) or (TCIRG1 and ATP6V0C and ATP6V0B and ATP6V0E1 and ATP6V0D1)) and ((ATP6V1A and ATP6V1E1 and ATP6V1F and ATP6V1D and ATP6V1H and ATP6V1G2 and ATP6V1C2 and ATP6V1B2) or (ATP6V1B1 and ATP6V1E1 and ATP6V1F and ATP6V1D and ATP6V1H and ATP6V1G3 and ATP6V1C1 and ATP6V1A) or (ATP6V1G3 and ATP6V1E2 and ATP6V1B1 and ATP6V1D and ATP6V1F and ATP6V1A and ATP6V1H and ATP6V1C1) or (ATP6V1C1 and ATP6V1A and ATP6V1F and ATP6V1D and ATP6V1H and ATP6V1E1 and ATP6V1G3 and ATP6V1B2) or (ATP6V1A and ATP6V1C2 and ATP6V1F and ATP6V1D and ATP6V1H and ATP6V1E1 and ATP6V1B1 and ATP6V1G3) or (ATP6V1C1 and ATP6V1H and ATP6V1A and ATP6V1D and ATP6V1F and ATP6V1E2 and ATP6V1G3 and ATP6V1B2) or (ATP6V1G3 and ATP6V1B1 and ATP6V1F and ATP6V1D and ATP6V1H and ATP6V1C2 and ATP6V1E2 and ATP6V1A) or (ATP6V1A and ATP6V1E2 and ATP6V1F and ATP6V1D and ATP6V1H and ATP6V1B1 and ATP6V1G3 and ATP6V1C1) or (ATP6V1H and ATP6V1E1 and ATP6V1G2 and ATP6V1D and ATP6V1F and ATP6V1B1 and ATP6V1A and ATP6V1C1) or (ATP6V1H and ATP6V1A and ATP6V1C2 and ATP6V1D and ATP6V1F and ATP6V1B1 and ATP6V1E2 and ATP6V1G1) or (ATP6V1H and ATP6V1B1 and ATP6V1E1 and ATP6V1D and ATP6V1F and ATP6V1C1 and ATP6V1A and ATP6V1G1) or (ATP6V1A and ATP6V1E2 and ATP6V1G3 and ATP6V1D and ATP6V1F and ATP6V1C2 and ATP6V1H and ATP6V1B2) or (ATP6V1H and ATP6V1C2 and ATP6V1G2 and ATP6V1D and ATP6V1F and ATP6V1E1 and ATP6V1A and ATP6V1B2) or (ATP6V1C1 and ATP6V1E2 and ATP6V1G2 and ATP6V1D and ATP6V1F and ATP6V1B1 and ATP6V1H and ATP6V1A) or (ATP6V1A and ATP6V1H and ATP6V1G2 and ATP6V1D and ATP6V1F and ATP6V1E2 and ATP6V1C1 and ATP6V1B2) or (ATP6V1A and ATP6V1C1 and ATP6V1F and ATP6V1D and ATP6V1H and ATP6V1E1 and ATP6V1G2 and ATP6V1B2) or (ATP6V1A and ATP6V1C2 and ATP6V1H and ATP6V1D and ATP6V1F and ATP6V1E1 and ATP6V1G2 and ATP6V1B2) or (ATP6V1A and ATP6V1G2 and ATP6V1F and ATP6V1D and ATP6V1H and ATP6V1C2 and ATP6V1E2 and ATP6V1B2) or (ATP6V1G1 and ATP6V1C2 and ATP6V1H and ATP6V1D and ATP6V1F and ATP6V1E1 and ATP6V1A and ATP6V1B2) or (ATP6V1B2 and ATP6V1A and ATP6V1G2 and ATP6V1D and ATP6V1F and ATP6V1E1 and ATP6V1H and ATP6V1C1) or (ATP6V1G3 and ATP6V1C2 and ATP6V1F and ATP6V1D and ATP6V1H and ATP6V1E1 and ATP6V1A and ATP6V1B2) or (ATP6V1A and ATP6V1E2 and ATP6V1G2 and ATP6V1D and ATP6V1F and ATP6V1C2 and ATP6V1H and ATP6V1B2) or (ATP6V1H and ATP6V1C2 and ATP6V1G3 and ATP6V1D and ATP6V1F and ATP6V1E1 and ATP6V1A and ATP6V1B2) or (ATP6V1B1 and ATP6V1C1 and ATP6V1F and ATP6V1D and ATP6V1H and ATP6V1E1 and ATP6V1G2 and ATP6V1A) or (ATP6V1H and ATP6V1C1 and ATP6V1G2 and ATP6V1D and ATP6V1F and ATP6V1E1 and ATP6V1A and ATP6V1B2) or (ATP6V1G3 and ATP6V1A and ATP6V1E1 and ATP6V1D and ATP6V1F and ATP6V1B1 and ATP6V1H and ATP6V1C1) or (ATP6V1B1 and ATP6V1C2 and ATP6V1F and ATP6V1D and ATP6V1H and ATP6V1E1 and ATP6V1G2 and ATP6V1A) or (ATP6V1G1 and ATP6V1E2 and ATP6V1B1 and ATP6V1D and ATP6V1F and ATP6V1A and ATP6V1H and ATP6V1C1) or (ATP6V1B1 and ATP6V1E1 and ATP6V1G2 and ATP6V1D and ATP6V1F and ATP6V1H and ATP6V1C2 and ATP6V1A) or (ATP6V1C1 and ATP6V1H and ATP6V1E1 and ATP6V1D and ATP6V1F and ATP6V1A and ATP6V1G1 and ATP6V1B2) or (ATP6V1A and ATP6V1C2 and ATP6V1F and ATP6V1D and ATP6V1H and ATP6V1E1 and ATP6V1B1 and ATP6V1G1) or (ATP6V1A and ATP6V1C2 and ATP6V1F and ATP6V1D and ATP6V1H and ATP6V1G3 and ATP6V1E2 and ATP6V1B2) or (ATP6V1H and ATP6V1G2 and ATP6V1E1 and ATP6V1D and ATP6V1F and ATP6V1C2 and ATP6V1A and ATP6V1B2) or (ATP6V1G1 and ATP6V1A and ATP6V1H and ATP6V1D and ATP6V1F and ATP6V1B1 and ATP6V1E2 and ATP6V1C1) or (ATP6V1C1 and ATP6V1E1 and ATP6V1H and ATP6V1D and ATP6V1F and ATP6V1G3 and ATP6V1A and ATP6V1B2) or (ATP6V1A and ATP6V1C1 and ATP6V1G3 and ATP6V1D and ATP6V1F and ATP6V1E1 and ATP6V1B1 and ATP6V1H) or (ATP6V1A and ATP6V1B1 and ATP6V1F and ATP6V1D and ATP6V1H and ATP6V1G2 and ATP6V1E2 and ATP6V1C1) or (ATP6V1G1 and ATP6V1A and ATP6V1H and ATP6V1D and ATP6V1F and ATP6V1C2 and ATP6V1E2 and ATP6V1B2) or (ATP6V1B2 and ATP6V1A and ATP6V1G2 and ATP6V1D and ATP6V1F and ATP6V1E1 and ATP6V1H and ATP6V1C1) or (ATP6V1H and ATP6V1A and ATP6V1G2 and ATP6V1D and ATP6V1F and ATP6V1C2 and ATP6V1E2 and ATP6V1B2) or (ATP6V1H and ATP6V1A and ATP6V1G3 and ATP6V1D and ATP6V1F and ATP6V1C1 and ATP6V1E2 and ATP6V1B2) or (ATP6V1A and ATP6V1E1 and ATP6V1F and ATP6V1D and ATP6V1H and ATP6V1G2 and ATP6V1C1 and ATP6V1B2) or (ATP6V1H and ATP6V1A and ATP6V1G2 and ATP6V1D and ATP6V1F and ATP6V1B1 and ATP6V1E2 and ATP6V1C1) or (ATP6V1A and ATP6V1E2 and ATP6V1G2 and ATP6V1D and ATP6V1F and ATP6V1B1 and ATP6V1H and ATP6V1C1) or (ATP6V1G3 and ATP6V1C1 and ATP6V1H and ATP6V1D and ATP6V1F and ATP6V1E1 and ATP6V1A and ATP6V1B2) or (ATP6V1G1 and ATP6V1A and ATP6V1E1 and ATP6V1D and ATP6V1F and ATP6V1B1 and ATP6V1H and ATP6V1C1) or (ATP6V1G3 and ATP6V1B1 and ATP6V1F and ATP6V1D and ATP6V1H and ATP6V1E1 and ATP6V1A and ATP6V1C1) or (ATP6V1A and ATP6V1E1 and ATP6V1B1 and ATP6V1D and ATP6V1F and ATP6V1G3 and ATP6V1C1 and ATP6V1H) or (ATP6V1A and ATP6V1G2 and ATP6V1E1 and ATP6V1D and ATP6V1F and ATP6V1C2 and ATP6V1B1 and ATP6V1H) or (ATP6V1H and ATP6V1B1 and ATP6V1E1 and ATP6V1D and ATP6V1F and ATP6V1C2 and ATP6V1A and ATP6V1G1) or (ATP6V1A and ATP6V1H and ATP6V1B1 and ATP6V1D and ATP6V1F and ATP6V1G1 and ATP6V1E1 and ATP6V1C1) or (ATP6V1H and ATP6V1A and ATP6V1G2 and ATP6V1D and ATP6V1F and ATP6V1B1 and ATP6V1E2 and ATP6V1C1) or (ATP6V1C1 and ATP6V1H and ATP6V1B1 and ATP6V1D and ATP6V1F and ATP6V1G1 and ATP6V1E1 and ATP6V1A) or (ATP6V1B2 and ATP6V1G3 and ATP6V1F and ATP6V1D and ATP6V1H and ATP6V1E2 and ATP6V1A and ATP6V1C1) or (ATP6V1C1 and ATP6V1B1 and ATP6V1F and ATP6V1D and ATP6V1H and ATP6V1G3 and ATP6V1E2 and ATP6V1A) or (ATP6V1H and ATP6V1A and ATP6V1G3 and ATP6V1D and ATP6V1F and ATP6V1C2 and ATP6V1E2 and ATP6V1B2) or (ATP6V1B2 and ATP6V1E1 and ATP6V1G2 and ATP6V1D and ATP6V1F and ATP6V1H and ATP6V1A and ATP6V1C1) or (ATP6V1G3 and ATP6V1C2 and ATP6V1H and ATP6V1D and ATP6V1F and ATP6V1E1 and ATP6V1A and ATP6V1B2) or (ATP6V1A and ATP6V1B1 and ATP6V1F and ATP6V1D and ATP6V1H and ATP6V1G2 and ATP6V1E2 and ATP6V1C1) or (ATP6V1E2 and ATP6V1B1 and ATP6V1F and ATP6V1D and ATP6V1H and ATP6V1C1 and ATP6V1A and ATP6V1G1) or (ATP6V1G1 and ATP6V1C1 and ATP6V1F and ATP6V1D and ATP6V1H and ATP6V1E1 and ATP6V1A and ATP6V1B2) or (ATP6V1A and ATP6V1H and ATP6V1G2 and ATP6V1D and ATP6V1F and ATP6V1B1 and ATP6V1E1 and ATP6V1C1) or (ATP6V1B1 and ATP6V1E1 and ATP6V1H and ATP6V1D and ATP6V1F and ATP6V1G3 and ATP6V1C1 and ATP6V1A) or (ATP6V1C1 and ATP6V1H and ATP6V1A and ATP6V1D and ATP6V1F and ATP6V1E2 and ATP6V1G1 and ATP6V1B2) or (ATP6V1A and ATP6V1E1 and ATP6V1H and ATP6V1D and ATP6V1F and ATP6V1G3 and ATP6V1B1 and ATP6V1C1) or (ATP6V1G1 and ATP6V1C2 and ATP6V1F and ATP6V1D and ATP6V1H and ATP6V1E1 and ATP6V1A and ATP6V1B2) or (ATP6V1C1 and ATP6V1H and ATP6V1G2 and ATP6V1D and ATP6V1F and ATP6V1B1 and ATP6V1E1 and ATP6V1A) or (ATP6V1A and ATP6V1H and ATP6V1G3 and ATP6V1D and ATP6V1F and ATP6V1E2 and ATP6V1C1 and ATP6V1B2) or (ATP6V1B2 and ATP6V1H and ATP6V1G2 and ATP6V1D and ATP6V1F and ATP6V1E2 and ATP6V1A and ATP6V1C1) or (ATP6V1B2 and ATP6V1E1 and ATP6V1G2 and ATP6V1D and ATP6V1F and ATP6V1H and ATP6V1A and ATP6V1C1) or (ATP6V1G3 and ATP6V1C1 and ATP6V1F and ATP6V1D and ATP6V1H and ATP6V1E1 and ATP6V1A and ATP6V1B2) or (ATP6V1A and ATP6V1G2 and ATP6V1F and ATP6V1D and ATP6V1H and ATP6V1E1 and ATP6V1B1 and ATP6V1C1) or (ATP6V1H and ATP6V1A and ATP6V1C1 and ATP6V1D and ATP6V1F and ATP6V1G2 and ATP6V1E2 and ATP6V1B2) or (ATP6V1A and ATP6V1E1 and ATP6V1F and ATP6V1D and ATP6V1H and ATP6V1G3 and ATP6V1C2 and ATP6V1B2) or (ATP6V1A and ATP6V1H and ATP6V1E2 and ATP6V1D and ATP6V1F and ATP6V1G3 and ATP6V1C1 and ATP6V1B2) or (ATP6V1C1 and ATP6V1A and ATP6V1G3 and ATP6V1D and ATP6V1F and ATP6V1E1 and ATP6V1H and ATP6V1B2) or (ATP6V1A and ATP6V1E1 and ATP6V1F and ATP6V1D and ATP6V1H and ATP6V1G3 and ATP6V1C1 and ATP6V1B2) or (ATP6V1H and ATP6V1E2 and ATP6V1C2 and ATP6V1D and ATP6V1F and ATP6V1B1 and ATP6V1G3 and ATP6V1A) or (ATP6V1C1 and ATP6V1B1 and ATP6V1F and ATP6V1D and ATP6V1H and ATP6V1G2 and ATP6V1E2 and ATP6V1A) or (ATP6V1B2 and ATP6V1H and ATP6V1G2 and ATP6V1D and ATP6V1F and ATP6V1E2 and ATP6V1A and ATP6V1C1) or (ATP6V1C1 and ATP6V1H and ATP6V1E1 and ATP6V1D and ATP6V1F and ATP6V1A and ATP6V1G3 and ATP6V1B2) or (ATP6V1G3 and ATP6V1B1 and ATP6V1H and ATP6V1D and ATP6V1F and ATP6V1E1 and ATP6V1A and ATP6V1C1) or (ATP6V1B2 and ATP6V1H and ATP6V1E2 and ATP6V1D and ATP6V1F and ATP6V1G3 and ATP6V1A and ATP6V1C1) or (ATP6V1E2 and ATP6V1C2 and ATP6V1F and ATP6V1D and ATP6V1H and ATP6V1G2 and ATP6V1B1 and ATP6V1A) or (ATP6V1H and ATP6V1A and ATP6V1G2 and ATP6V1D and ATP6V1F and ATP6V1C1 and ATP6V1E2 and ATP6V1B2) or (ATP6V1H and ATP6V1B1 and ATP6V1G3 and ATP6V1D and ATP6V1F and ATP6V1E1 and ATP6V1A and ATP6V1C1) or (ATP6V1A and ATP6V1E1 and ATP6V1F and ATP6V1D and ATP6V1H and ATP6V1G3 and ATP6V1B1 and ATP6V1C1) or (ATP6V1A and ATP6V1E1 and ATP6V1G2 and ATP6V1D and ATP6V1F and ATP6V1H and ATP6V1C1 and ATP6V1B2) or (ATP6V1B2 and ATP6V1E2 and ATP6V1F and ATP6V1D and ATP6V1H and ATP6V1G2 and ATP6V1A and ATP6V1C1) or (ATP6V1G1 and ATP6V1A and ATP6V1E1 and ATP6V1D and ATP6V1F and ATP6V1C2 and ATP6V1H and ATP6V1B2) or (ATP6V1H and ATP6V1B1 and ATP6V1G3 and ATP6V1D and ATP6V1F and ATP6V1C2 and ATP6V1E2 and ATP6V1A) or (ATP6V1H and ATP6V1A and ATP6V1C2 and ATP6V1D and ATP6V1F and ATP6V1G2 and ATP6V1E2 and ATP6V1B2) or (ATP6V1C1 and ATP6V1E1 and ATP6V1F and ATP6V1D and ATP6V1H and ATP6V1G2 and ATP6V1A and ATP6V1B2) or (ATP6V1A and ATP6V1G3 and ATP6V1C2 and ATP6V1D and ATP6V1F and ATP6V1E2 and ATP6V1H and ATP6V1B2) or (ATP6V1B1 and ATP6V1C2 and ATP6V1H and ATP6V1D and ATP6V1F and ATP6V1E1 and ATP6V1G2 and ATP6V1A) or (ATP6V1C1 and ATP6V1E2 and ATP6V1F and ATP6V1D and ATP6V1H and ATP6V1A and ATP6V1G1 and ATP6V1B2) or (ATP6V1A and ATP6V1E1 and ATP6V1G2 and ATP6V1D and ATP6V1F and ATP6V1B1 and ATP6V1C1 and ATP6V1H) or (ATP6V1A and ATP6V1E2 and ATP6V1F and ATP6V1D and ATP6V1H and ATP6V1G2 and ATP6V1C1 and ATP6V1B2) or (ATP6V1B1 and ATP6V1E1 and ATP6V1F and ATP6V1D and ATP6V1H and ATP6V1G2 and ATP6V1C1 and ATP6V1A) or (ATP6V1C1 and ATP6V1B1 and ATP6V1F and ATP6V1D and ATP6V1H and ATP6V1G2 and ATP6V1E2 and ATP6V1A) or (ATP6V1G1 and ATP6V1A and ATP6V1F and ATP6V1D and ATP6V1H and ATP6V1B1 and ATP6V1E2 and ATP6V1C1) or (ATP6V1E2 and ATP6V1B1 and ATP6V1G3 and ATP6V1D and ATP6V1F and ATP6V1C2 and ATP6V1A and ATP6V1H) or (ATP6V1A and ATP6V1H and ATP6V1G2 and ATP6V1D and ATP6V1F and ATP6V1B1 and ATP6V1E1 and ATP6V1C1) or (ATP6V1B2 and ATP6V1E2 and ATP6V1F and ATP6V1D and ATP6V1H and ATP6V1G3 and ATP6V1A and ATP6V1C1) or (ATP6V1C1 and ATP6V1E2 and ATP6V1F and ATP6V1D and ATP6V1H and ATP6V1B1 and ATP6V1G3 and ATP6V1A) or (ATP6V1H and ATP6V1B1 and ATP6V1C2 and ATP6V1D and ATP6V1F and ATP6V1G2 and ATP6V1E2 and ATP6V1A) or (ATP6V1G1 and ATP6V1A and ATP6V1F and ATP6V1D and ATP6V1H and ATP6V1C2 and ATP6V1E2 and ATP6V1B2) or (ATP6V1C1 and ATP6V1E2 and ATP6V1G3 and ATP6V1D and ATP6V1F and ATP6V1B1 and ATP6V1H and ATP6V1A) or (ATP6V1A and ATP6V1E1 and ATP6V1H and ATP6V1D and ATP6V1F and ATP6V1G3 and ATP6V1C2 and ATP6V1B2) or (ATP6V1A and ATP6V1E2 and ATP6V1F and ATP6V1D and ATP6V1H and ATP6V1G2 and ATP6V1C1 and ATP6V1B2) or (ATP6V1H and ATP6V1C1 and ATP6V1G2 and ATP6V1D and ATP6V1F and ATP6V1E1 and ATP6V1A and ATP6V1B2) or (ATP6V1H and ATP6V1C1 and ATP6V1G3 and ATP6V1D and ATP6V1F and ATP6V1E1 and ATP6V1A and ATP6V1B2) or (ATP6V1G1 and ATP6V1A and ATP6V1E1 and ATP6V1D and ATP6V1F and ATP6V1C1 and ATP6V1H and ATP6V1B2) or (ATP6V1G3 and ATP6V1A and ATP6V1E1 and ATP6V1D and ATP6V1F and ATP6V1C2 and ATP6V1H and ATP6V1B2) or (ATP6V1A and ATP6V1E2 and ATP6V1G3 and ATP6V1D and ATP6V1F and ATP6V1B1 and ATP6V1H and ATP6V1C1) or (ATP6V1C1 and ATP6V1A and ATP6V1H and ATP6V1D and ATP6V1F and ATP6V1E1 and ATP6V1G3 and ATP6V1B2) or (ATP6V1C1 and ATP6V1E2 and ATP6V1G2 and ATP6V1D and ATP6V1F and ATP6V1B1 and ATP6V1H and ATP6V1A) or (ATP6V1A and ATP6V1C2 and ATP6V1F and ATP6V1D and ATP6V1H and ATP6V1E1 and ATP6V1G2 and ATP6V1B2) or (ATP6V1G1 and ATP6V1E2 and ATP6V1C2 and ATP6V1D and ATP6V1F and ATP6V1A and ATP6V1H and ATP6V1B2) or (ATP6V1C1 and ATP6V1G3 and ATP6V1F and ATP6V1D and ATP6V1H and ATP6V1B1 and ATP6V1E1 and ATP6V1A) or (ATP6V1H and ATP6V1B1 and ATP6V1E1 and ATP6V1D and ATP6V1F and ATP6V1C2 and ATP6V1A and ATP6V1G3) or (ATP6V1E2 and ATP6V1B1 and ATP6V1F and ATP6V1D and ATP6V1H and ATP6V1C2 and ATP6V1A and ATP6V1G1) or (ATP6V1G3 and ATP6V1E2 and ATP6V1C2 and ATP6V1D and ATP6V1F and ATP6V1A and ATP6V1H and ATP6V1B2) or (ATP6V1A and ATP6V1E1 and ATP6V1G2 and ATP6V1D and ATP6V1F and ATP6V1H and ATP6V1C2 and ATP6V1B2) or (ATP6V1G3 and ATP6V1A and ATP6V1E1 and ATP6V1D and ATP6V1F and ATP6V1C1 and ATP6V1H and ATP6V1B2) or (ATP6V1E2 and ATP6V1B1 and ATP6V1H and ATP6V1D and ATP6V1F and ATP6V1C2 and ATP6V1A and ATP6V1G1) or (ATP6V1A and ATP6V1E2 and ATP6V1F and ATP6V1D and ATP6V1H and ATP6V1C2 and ATP6V1G3 and ATP6V1B2) or (ATP6V1A and ATP6V1C1 and ATP6V1F and ATP6V1D and ATP6V1H and ATP6V1E1 and ATP6V1B1 and ATP6V1G1) or (ATP6V1B1 and ATP6V1E1 and ATP6V1H and ATP6V1D and ATP6V1F and ATP6V1G3 and ATP6V1C2 and ATP6V1A) or (ATP6V1B2 and ATP6V1E1 and ATP6V1G1 and ATP6V1D and ATP6V1F and ATP6V1H and ATP6V1A and ATP6V1C1) or (ATP6V1A and ATP6V1C2 and ATP6V1F and ATP6V1D and ATP6V1H and ATP6V1G2 and ATP6V1E2 and ATP6V1B2) or (ATP6V1A and ATP6V1G3 and ATP6V1B1 and ATP6V1D and ATP6V1F and ATP6V1E2 and ATP6V1H and ATP6V1C1) or (ATP6V1E2 and ATP6V1C2 and ATP6V1F and ATP6V1D and ATP6V1H and ATP6V1G3 and ATP6V1B1 and ATP6V1A) or (ATP6V1A and ATP6V1E2 and ATP6V1F and ATP6V1D and ATP6V1H and ATP6V1G3 and ATP6V1C1 and ATP6V1B2) or (ATP6V1H and ATP6V1B1 and ATP6V1G2 and ATP6V1D and ATP6V1F and ATP6V1C2 and ATP6V1E2 and ATP6V1A) or (ATP6V1A and ATP6V1E2 and ATP6V1C2 and ATP6V1D and ATP6V1F and ATP6V1G2 and ATP6V1H and ATP6V1B2) or (ATP6V1C1 and ATP6V1A and ATP6V1F and ATP6V1D and ATP6V1H and ATP6V1E1 and ATP6V1G1 and ATP6V1B2) or (ATP6V1C1 and ATP6V1H and ATP6V1G2 and ATP6V1D and ATP6V1F and ATP6V1B1 and ATP6V1E1 and ATP6V1A) or (ATP6V1A and ATP6V1E1 and ATP6V1G2 and ATP6V1D and ATP6V1F and ATP6V1H and ATP6V1C1 and ATP6V1B2) or (ATP6V1C1 and ATP6V1E1 and ATP6V1F and ATP6V1D and ATP6V1H and ATP6V1G3 and ATP6V1A and ATP6V1B2) or (ATP6V1B2 and ATP6V1H and ATP6V1G3 and ATP6V1D and ATP6V1F and ATP6V1E2 and ATP6V1A and ATP6V1C1) or (ATP6V1H and ATP6V1E1 and ATP6V1G2 and ATP6V1D and ATP6V1F and ATP6V1B1 and ATP6V1A and ATP6V1C1) or (ATP6V1E2 and ATP6V1B1 and ATP6V1G3 and ATP6V1D and ATP6V1F and ATP6V1C1 and ATP6V1A and ATP6V1H) or (ATP6V1C1 and ATP6V1E2 and ATP6V1G3 and ATP6V1D and ATP6V1F and ATP6V1A and ATP6V1H and ATP6V1B2) or (ATP6V1B1 and ATP6V1E1 and ATP6V1F and ATP6V1D and ATP6V1H and ATP6V1G3 and ATP6V1C2 and ATP6V1A) or (ATP6V1B2 and ATP6V1E2 and ATP6V1F and ATP6V1D and ATP6V1H and ATP6V1G2 and ATP6V1A and ATP6V1C1) or (ATP6V1A and ATP6V1E1 and ATP6V1H and ATP6V1D and ATP6V1F and ATP6V1G3 and ATP6V1C1 and ATP6V1B2) or (ATP6V1E2 and ATP6V1B1 and ATP6V1C1 and ATP6V1D and ATP6V1F and ATP6V1G2 and ATP6V1A and ATP6V1H) or (ATP6V1A and ATP6V1C2 and ATP6V1H and ATP6V1D and ATP6V1F and ATP6V1E1 and ATP6V1B1 and ATP6V1G3) or (ATP6V1G3 and ATP6V1E2 and ATP6V1C1 and ATP6V1D and ATP6V1F and ATP6V1A and ATP6V1H and ATP6V1B2) or (ATP6V1A and ATP6V1E1 and ATP6V1F and ATP6V1D and ATP6V1H and ATP6V1G2 and ATP6V1B1 and ATP6V1C1) or (ATP6V1G1 and ATP6V1E2 and ATP6V1C1 and ATP6V1D and ATP6V1F and ATP6V1A and ATP6V1H and ATP6V1B2) or (ATP6V1A and ATP6V1H and ATP6V1G2 and ATP6V1D and ATP6V1F and ATP6V1E2 and ATP6V1C1 and ATP6V1B2) or (ATP6V1A and ATP6V1G3 and ATP6V1F and ATP6V1D and ATP6V1H and ATP6V1E2 and ATP6V1C1 and ATP6V1B2) or (ATP6V1G1 and ATP6V1A and ATP6V1F and ATP6V1D and ATP6V1H and ATP6V1C1 and ATP6V1E2 and ATP6V1B2) or (ATP6V1A and ATP6V1E1 and ATP6V1G1 and ATP6V1D and ATP6V1F and ATP6V1H and ATP6V1C1 and ATP6V1B2) or (ATP6V1H and ATP6V1A and ATP6V1G3 and ATP6V1D and ATP6V1F and ATP6V1B1 and ATP6V1E2 and ATP6V1C1) or (ATP6V1C1 and ATP6V1E2 and ATP6V1G2 and ATP6V1D and ATP6V1F and ATP6V1A and ATP6V1H and ATP6V1B2) or (ATP6V1E2 and ATP6V1B1 and ATP6V1H and ATP6V1D and ATP6V1F and ATP6V1C1 and ATP6V1A and ATP6V1G1) or (ATP6V1E2 and ATP6V1G2 and ATP6V1F and ATP6V1D and ATP6V1H and ATP6V1C2 and ATP6V1B1 and ATP6V1A) or (ATP6V1E2 and ATP6V1B1 and ATP6V1G2 and ATP6V1D and ATP6V1F and ATP6V1C2 and ATP6V1A and ATP6V1H) or (ATP6V1E2 and ATP6V1B1 and ATP6V1C2 and ATP6V1D and ATP6V1F and ATP6V1G2 and ATP6V1A and ATP6V1H) or (ATP6V1C1 and ATP6V1G3 and ATP6V1B1 and ATP6V1D and ATP6V1F and ATP6V1E2 and ATP6V1H and ATP6V1A) or (ATP6V1A and ATP6V1C2 and ATP6V1G2 and ATP6V1D and ATP6V1F and ATP6V1E1 and ATP6V1B1 and ATP6V1H) or (ATP6V1C1 and ATP6V1E2 and ATP6V1H and ATP6V1D and ATP6V1F and ATP6V1A and ATP6V1G1 and ATP6V1B2) or (ATP6V1A and ATP6V1E2 and ATP6V1G2 and ATP6V1D and ATP6V1F and ATP6V1B1 and ATP6V1H and ATP6V1C1) or (ATP6V1H and ATP6V1A and ATP6V1C1 and ATP6V1D and ATP6V1F and ATP6V1B1 and ATP6V1E2 and ATP6V1G3) or (ATP6V1G1 and ATP6V1A and ATP6V1H and ATP6V1D and ATP6V1F and ATP6V1C1 and ATP6V1E2 and ATP6V1B2) or (ATP6V1H and ATP6V1A and ATP6V1C1 and ATP6V1D and ATP6V1F and ATP6V1B1 and ATP6V1E2 and ATP6V1G1) or (ATP6V1B1 and ATP6V1E1 and ATP6V1F and ATP6V1D and ATP6V1H and ATP6V1G2 and ATP6V1C2 and ATP6V1A) or (ATP6V1A and ATP6V1C2 and ATP6V1G3 and ATP6V1D and ATP6V1F and ATP6V1E1 and ATP6V1B1 and ATP6V1H) or (ATP6V1C1 and ATP6V1G2 and ATP6V1F and ATP6V1D and ATP6V1H and ATP6V1E1 and ATP6V1A and ATP6V1B2) or (ATP6V1C1 and ATP6V1E2 and ATP6V1G2 and ATP6V1D and ATP6V1F and ATP6V1A and ATP6V1H and ATP6V1B2) or (ATP6V1A and ATP6V1B1 and ATP6V1F and ATP6V1D and ATP6V1H and ATP6V1G3 and ATP6V1E2 and ATP6V1C1) or (ATP6V1E2 and ATP6V1B1 and ATP6V1G2 and ATP6V1D and ATP6V1F and ATP6V1C1 and ATP6V1A and ATP6V1H) or (ATP6V1G1 and ATP6V1B1 and ATP6V1F and ATP6V1D and ATP6V1H and ATP6V1E1 and ATP6V1A and ATP6V1C1) or (ATP6V1A and ATP6V1C2 and ATP6V1H and ATP6V1D and ATP6V1F and ATP6V1E1 and ATP6V1B1 and ATP6V1G1) or (ATP6V1H and ATP6V1A and ATP6V1C2 and ATP6V1D and ATP6V1F and ATP6V1B1 and ATP6V1E2 and ATP6V1G3) or (ATP6V1A and ATP6V1E1 and ATP6V1G2 and ATP6V1D and ATP6V1F and ATP6V1B1 and ATP6V1C1 and ATP6V1H) or (ATP6V1C1 and ATP6V1H and ATP6V1B1 and ATP6V1D and ATP6V1F and ATP6V1G3 and ATP6V1E1 and ATP6V1A))

87. Sgalside hs intracellular transport
   Sulfatide galactocerebroside (homo sapiens) [cytosol] <=> Sulfatide galactocerebroside (homo sapiens) [lysosome]

88. Heparan sulfate transport, extracellular to lysosome
   Heparan sulfate proteoglycan [extracellular space] => Heparan sulfate proteoglycan [lysosome]

89. HMR 7711
   AMP [cytosol] <=> AMP [lysosome]

90. Guanosine facilated transport from lysosome
   Guanosine [lysosome] <=> Guanosine [cytosol]
   Genes: SLC29A3

91. 4-aminobutyrate reversible transport in via proton symport (lysosome)
   4-Aminobutanoate [lysosome] + H+ [lysosome] <=> 4-Aminobutanoate [cytosol] + H+ [cytosol]
   Genes: SLC36A1

92. 6-glutamyl-DHF transport, lysosomal
   Haxglutamyl folate (DHF) [cytosol] => Haxglutamyl folate (DHF) [lysosome]

93. Acgbgbside hs intracellular transport
   Beta GalNAc globoside (homo sapiens) [cytosol] <=> Beta GalNAc globoside (homo sapiens) [lysosome]

94. Hyaluronan transport, extracellular to lysosome, EC 3.2.1.35
   Hyaluronan [extracellular space] => Hyaluronan [lysosome]

95. 5-glutamyl-DHF transport, lysosomal
   Pentaglutamyl folate (DHF) [cytosol] => Pentaglutamyl folate (DHF) [lysosome]

96. Glucose efflux from lysosome
   D-Glucose [lysosome] => D-Glucose [cytosol]

97. Galactocerebroside intracellular transport
   Galactocerebroside (homo sapiens) [cytosol] <=> Galactocerebroside (homo sapiens) [lysosome]

98. HMR 8588
   Maltose [cytosol] <=> Maltose [lysosome]

99. 5-glutamyl-10FTHF transport, lysosomal
   10-formyltetrahydrofolate-[Glu](5) [cytosol] => 10-formyltetrahydrofolate-[Glu](5) [lysosome]

100. Vesicular transport
   Hexadecenoate (n-C16:1) [cytosol] => Hexadecenoate (n-C16:1) [lysosome]

101. Sphingosine intracellular transport
   Sphingosine cytosol [cytosol] <=> Sphingosine cytosol [lysosome]

102. HMR 7724
   DTMP [cytosol] <=> DTMP [lysosome]

103. N-acetyl-galactosamine lysosomal efflux
   N-Acetyl-D-galactosamine [lysosome] => N-Acetyl-D-galactosamine [cytosol]

104. Chondroitin sulfate B transport, extracellular to lysosome
   Chondroitin sulfate B / dermatan sulfate (IdoA2S-GalNAc4S) proteoglycan [extracellular space] => Chondroitin sulfate B / dermatan sulfate (IdoA2S-GalNAc4S) proteoglycan [lysosome]

Subsystem: Transport, Lysosomal